Starch and sucrose metabolism in Enterococcus sp GMD5E
Subsystem of AGORA2 Enterococcus sp GMD5E, a genome-scale metabolic model of Enterococcus sp GMD5E, version 2.01. It holds 9 reactions and 8 genes.

reaction | equation | compartment | EC | gene rule | PMID
BGLA: 1,4-beta-D-Glucan glucohydrolase | cellobiose + H2O → 2 D-glucose | cytosol | 3.2.1.21 | GMD5E_RS21610 or GMD5E_RS22210 or GMD5E_RS13710 | -
MADGBG: beta-glucosidase (methyl-alpha-D-glucoside) | H2O + alpha-Methyl-D-glucoside ⇌ D-glucose + methanol | cytosol | 3.2.1.21 | GMD5E_RS22210 or GMD5E_RS13710 or GMD5E_RS21610 | -
MBDGBG: beta-glucosidase | H2O + beta-Methylglucoside ⇌ D-glucose + methanol | cytosol | 3.2.1.21 | GMD5E_RS21610 or GMD5E_RS13710 or GMD5E_RS22210 | -
MLTP4: Maltose phosphorylase | Maltose + phosphate ⇌ beta D-Glucose 1-phosphate + D-glucose | cytosol | 2.4.1.8 | (GMD5E_RS22615 or GMD5E_RS21430) and (GMD5E_RS21430 or GMD5E_RS22615) | -
TREGLUDR2: alpha,alpha-Trehalose:orthophosphate beta-D-glucosyltransferase | phosphate + Trehalose ⇌ beta D-Glucose 1-phosphate + D-glucose | cytosol | 2.4.1.64 | (GMD5E_RS22615 or GMD5E_RS21430) and (GMD5E_RS21430 or GMD5E_RS22615) | -
MALT: Alpha-Glucosidase | H2O + Maltose → 2 D-glucose | cytosol | 3.2.1.20 | GMD5E_RS22010 | -
MALT6PH: maltose-6-phosphate hydrolase | H2O + Maltose 6-phosphate → D-Glucose 6-phosphate + D-glucose | cytosol | 3.2.1.122 | - | -
MALTATr: maltose O-acetyltransferase | Acetyl-CoA + Maltose ⇌ Acetyl-maltose + CoA | cytosol | 2.3.1.79 | GMD5E_RS23005 | -
TRE6PH: trehalose-6-phosphate hydrolase | H2O + alpha,alpha-Trehalose 6-phosphate → D-Glucose 6-phosphate + D-glucose | cytosol | 3.2.1.93 | GMD5E_RS12660 | -

Genes: GMD5E_RS21610, GMD5E_RS22210, GMD5E_RS13710, GMD5E_RS22010, GMD5E_RS23005, GMD5E_RS22615, GMD5E_RS21430, GMD5E_RS12660